One subsystem of Path2Models BMID000000140970, a genome-scale metabolic model of Methanosaeta concilii (strain ATCC 5969 / DSM 3671 / JCM 10134 / NBRC 103675 / OCM 69 / GP-6): 22 reactions and 37 genes.
The model assigns no subsystems; reactions are grouped by the KEGG pathway of their KEGG reaction, so a group may be only a fragment of its pathway. Arrows are two-way because the pipeline did not curate directions.

- H2O + ectoine zwitterion <-> N(4)-acetyl-L-2,4-diaminobutyric acid zwitterion in the intracellular. Ectoine hydro-lyase (EC 4.2.1.108), encoded by MCON_RS05170 [MCON_1198] or MetaCyc_GHHN_1023_MONOMER.
- H(+) + CoA + N(4)-acetyl-L-2,4-diaminobutyric acid zwitterion <-> acetyl-CoA(4-) + L-2,4-diazaniumylbutyrate in the intracellular. L-2,4-diaminobutyrate acetyltransferase (EC 2.3.1.178), encoded by ectA [MCON_1200] or MetaCyc_GHHN_1025_MONOMER.
- 2-oxoglutarate + L-2,4-diazaniumylbutyrate <-> L-aspartate 4-semialdehyde + L-glutamate in the intracellular. L-2,4-diaminobutyrate:2-oxoglutarate 4-aminotransferase (EC 2.6.1.-, 2.6.1.76), encoded by ectB [MCON_1199] or MetaCyc_GHHN_1024_MONOMER.
- H(+) + 4-phosphonato-L-aspartic acid(2-) + NADPH <-> L-aspartate 4-semialdehyde + NADP(+) + phosphate in the intracellular. L-Aspartate-4-semialdehyde:NADP+ oxidoreductase (phosphorylating) (EC 1.2.1.11), encoded by asd [MCON_1211] or MetaCyc_GHHN_1033_MONOMER.
- H(+) + NADH(2-) + L-aspartate 4-semialdehyde <-> L-homoserine zwitterion + NAD(+) in the intracellular. L-Homoserine:NAD+ oxidoreductase (EC 1.1.1.3), encoded by MCON_RS03435 [MCON_0799].
- H(+) + L-aspartate 4-semialdehyde + NADPH <-> L-homoserine zwitterion + NADP(+) in the intracellular. L-homoserine:NADP+ oxidoreductase (EC 1.1.1.3), encoded by MCON_RS03435 [MCON_0799] or MetaCyc_GHHN_685_MONOMER.
- H(+) + O-phosphonato-L-homoserine(2-) + ADP <-> ATP + L-homoserine zwitterion in the intracellular. ATP:L-homoserine O-phosphotransferase (EC 2.7.1.39), no gene assigned.
- H(+) + NADH(2-) + 3-phospho-hydroxypyruvate <-> 3-phospho-D-glycerate + NAD(+) in the intracellular. 3-Phospho-D-glycerate:NAD+ 2-oxidoreductase (EC 1.1.1.95), encoded by serA [MCON_3371] or MetaCyc_GHHN_2767_MONOMER.
- 3-phospho-D-glycerate <-> 2-phospho-D-glycerate in the intracellular. 2-Phospho-D-glycerate 2,3-phosphomutase (EC 5.4.2.1, 5.4.2.4), encoded by MCON_RS06005 [MCON_1404] or MCON_RS06185 [MCON_1451] or gpmI [MCON_2722] or MetaCyc_GHHN_1220_MONOMER or MetaCyc_GHHN_2258_MONOMER or MetaCyc_GHHN_1184_MONOMER.
- H(+) + NADH(2-) + lipoylprotein <-> dihydrolipoylprotein + NAD(+) in the intracellular. dihydrolipoylprotein:NAD+ oxidoreductase (EC 1.8.1.4), encoded by MCON_RS02315 [MCON_0536].
- NH4(+) + dihydrolipoylprotein + (6R)-5,10-methylenetetrahydrofolate <-> (6S)-5,6,7,8-tetrahydrofolate + S(8)-aminomethyldihydrolipoylprotein in the intracellular. S-aminomethyldihydrolipoylprotein:(6S)-tetrahydrofolate aminomethyltransferase (ammonia-forming) (EC 2.1.2.10), encoded by MCON_RS00940 [MCON_0223].
- (6R)-5,10-methylenetetrahydrofolate + H2O + glycine <-> L-serine + (6S)-5,6,7,8-tetrahydrofolate in the intracellular. 5,10-Methylenetetrahydrofolate:glycine hydroxymethyltransferase (EC 2.1.2.1), encoded by MCON_RS00940 [MCON_0223] or MetaCyc_GHHN_194_MONOMER.
- H2O + O-phospho-L-serine <-> L-serine + phosphate in the intracellular. O-phospho-L-serine phosphohydrolase (EC 3.1.3.2, 3.1.3.26, 3.1.3.3, 3.1.3.8), encoded by serB [MCON_0015] or MetaCyc_GHHN_13_MONOMER.
- NH4(+) + pyruvate <-> L-serine in the intracellular. L-serine ammonia-lyase (EC 4.2.1.13, 4.3.1.15, 4.3.1.17, 4.3.1.19), encoded by ilvA [MCON_0330].
- H(+) + CMP + 3-sn-phosphatidyl-L-serine <-> a CDP-diacylglycerol + L-serine in the intracellular. CDP-diacylglycerol:L-serine 3-phosphatidyltransferase (EC 2.7.8.8), encoded by pssA [MCON_0461] or MetaCyc_GHHN_395_MONOMER.
- H2O + D-glyceraldehyde 3-phosphate + L-tryptophan zwitterion <-> L-serine + (1S,2R)-1-C-(indol-3-yl)glycerol 3-phosphate(2-) in the intracellular. L-serine hydro-lyase [adding 1-C-(indol-3-yl)glycerol 3-phosphate; L-tryptophan and glyceraldehyde-3-phosphate-forming] (EC 4.2.1.20), encoded by trpA [MCON_1800] or trpB [MCON_1801] or MCON_RS10645 [MCON_2511] or MetaCyc_GHHN_1521_MONOMER or MetaCyc_GHHN_1520_MONOMER.
- L-serine + glyoxylate <-> glycine + 3-hydroxypyruvate in the intracellular. L-Serine:glyoxylate aminotransferase (EC 2.6.1.45), encoded by MCON_RS00940 [MCON_0223].
- 2-oxoglutarate + O-phospho-L-serine <-> 3-phospho-hydroxypyruvate + L-glutamate in the intracellular. 3-Phosphoserine:2-oxoglutarate aminotransferase (EC 2.6.1.52), no gene assigned.
- ATP + L-aspartate(1-) <-> 4-phosphonato-L-aspartic acid(2-) + ADP in the intracellular. ATP:L-aspartate 4-phosphotransferase (EC 2.7.2.4), encoded by MCON_RS07085 [MCON_1651] or MetaCyc_GHHN_1391_MONOMER.
- NH4(+) + 2-oxobutanoate <-> L-threonine zwitterion in the intracellular. L-threonine ammonia-lyase (2-oxobutanoate-forming) (EC 4.3.1.19), encoded by ilvA [MCON_0330] or MetaCyc_GHHN_277_MONOMER.
- O-phosphonato-L-homoserine(2-) + H2O <-> L-threonine zwitterion + phosphate in the intracellular. O-phospho-L-homoserine phosphate-lyase (adding water;L-threonine-forming) (EC 4.2.3.1, 4.2.99.2), encoded by thrC [MCON_0169] or MetaCyc_GHHN_146_MONOMER.
- homocysteine zwitterion + betaine <-> N,N-dimethylglycine zwitterion + L-methionine zwitterion in the intracellular. Trimethylaminoacetate:L-homosysteine S-methyltransferase (EC 2.1.1.5), encoded by MCON_RS00705 [MCON_0168].

Subsystem: Glycine, serine and threonine metabolism